D-Glutamine and D-glutamate metabolism in Bacteroides uniformis ATCC 8492
Subsystem of . (ModelSEED/MicrobiomeNotebooks), a genome-scale metabolic model of Bacteroides uniformis ATCC 8492. It holds 3 reactions and 3 genes.
The model file names no subsystems; reactions are grouped by the subsystem or pathway that their identifiers have in BiGG, VMH, KEGG or MetaCyc, so a group may be only a fragment of its pathway.

1. UDP-N-acetylmuramate:L-alanine ligase (ADP-forming) (rxn02286_c0), EC 6.3.2.8
   ATP + L-Alanine + UDP-MurNAc → ADP + Phosphate + H+ + UDP-N-acetylmuramoyl-L-alanine  (cytosol)
   Genes: DHPHOK_03170

2. UDP-N-acetylmuramoyl-L-alanine:D-glutamate ligase(ADP-forming) (rxn02008_c0), EC 6.3.2.9
   ATP + D-Glutamate + UDP-N-acetylmuramoyl-L-alanine → ADP + Phosphate + H+ + UDP-N-acetylmuramoyl-L-alanyl-D-glutamate  (cytosol)
   Genes: DHPHOK_03155

3. glutamate racemase (rxn00193_c0), EC 5.1.1.3
   L-Glutamate ⇌ D-Glutamate  (cytosol)
   Genes: DHPHOK_02440